One subsystem of Lactobacillus reuteri strain 609i (Tjmoutinho/Lactobacillus), a genome-scale metabolic model of Limosilactobacillus reuteri: 18 reactions and 13 genes.
The model file names no subsystems; reactions are grouped by the subsystem or pathway that their identifiers have in BiGG, VMH, KEGG or MetaCyc, so a group may be only a fragment of its pathway.

- ATP + L-Glutamate ⇌ ADP + L-Glutamyl 5-phosphate in the cytosol. ATP:L-glutamate 5-phosphotransferase (EC 2.7.2.11), encoded by 1598_._316_._peg_._280.
- NADPH + H+ + L-Glutamyl 5-phosphate → NADP + Phosphate + L-Glutamate5-semialdehyde in the cytosol. L-glutamate-5-semialdehyde:NADP+ 5-oxidoreductase (phosphorylating) (EC 1.2.1.41), encoded by 1598_._316_._peg_._279.
- L-Glutamate5-semialdehyde → H2O + H+ + 1-Pyrroline-5-carboxylate in the cytosol. L-glutamate 5-semialdehyde dehydratase (spontaneous), no gene assigned.
- NADP + L-Proline ⇌ NADPH + 2 H+ + 1-Pyrroline-5-carboxylate in the cytosol. L-Proline:NADP+ 5-oxidoreductase (EC 1.5.1.2), encoded by 1598_._316_._peg_._1228 or 1598_._316_._peg_._278.
- NAD + L-Proline ⇌ NADH + 2 H+ + 1-Pyrroline-5-carboxylate in the cytosol. L-Proline:NAD+ 5-oxidoreductase (EC 1.5.1.2), encoded by 1598_._316_._peg_._1228 or 1598_._316_._peg_._278.
- L-Glutamate + L-Glutamate5-semialdehyde → 2-Oxoglutarate + Ornithine in the cytosol. L-Ornithine:2-oxo-acid aminotransferase (EC 2.6.1.13), no gene assigned.
- Ornithine + H+ → CO2 + Putrescine in the cytosol. L-ornithine carboxy-lyase (putrescine-forming) (EC 4.1.1.17), encoded by 1598_._316_._peg_._1468.
- H2O + N-Acetylornithine ⇌ Acetate + Ornithine in the cytosol. N2-Acetyl-L-ornithine amidohydrolase (EC 3.5.1.14, 3.5.1.16), encoded by 1598_._316_._peg_._1880.
- Ornithine + Carbamoylphosphate → Phosphate + H+ + Citrulline in the cytosol. Carbamoyl-phosphate:L-ornithine carbamoyltransferase (EC 2.1.3.3), encoded by 1598_._316_._peg_._160.
- H2O + H+ + Creatinine ⇌ NH3 + N-Methylhydantoin in the cytosol. Creatinine iminohydrolase (EC 3.5.4.1, 3.5.4.21), encoded by 1598_._316_._peg_._17.
- NH3 + 2,5-Dioxopentanoate → H2O + H+ + 1-Pyrroline-4-hydroxy-2-carboxylate in the cytosol. 1-Pyrroline-4-hydroxy-2-carboxylate aminohydrolase (decyclizing) (EC 3.5.4.22), encoded by 1598_._316_._peg_._15.
- H2O + NADP + gamma-glutamyl-gamma-butyraldehyde → NADPH + 2 H+ + gamma-Glutamyl-GABA in the cytosol. gamma-glutamyl-gamma aminobutyric acid dehydrogenase (EC 1.2.1.-), encoded by 1598_._316_._peg_._1462.
- H2O + L-Arginine → NH3 + Citrulline in the cytosol. L-Arginine iminohydrolase (EC 3.5.3.6), encoded by 1598_._316_._peg_._129 or 1598_._316_._peg_._129.
- H2O + 4-Guanidinobutanamide → NH3 + 4-Guanidinobutanoate in the cytosol. 4-Guanidinobutanamide amidohydrolase (EC 3.5.1.4), encoded by 1598_._316_._peg_._281.
- H2O + 4-Guanidinobutanoate ⇌ Urea + GABA in the cytosol. 4-Guanidinobutanoate amidinohydrolase (EC 3.5.3.7), encoded by 1598_._316_._peg_._1783.
- H2O + NAD + 4-Aminobutanal → NADH + 2 H+ + GABA in the cytosol. 4-aminobutanal:NAD+ 1-oxidoreductase (EC 1.2.1.-, 1.2.1.19, 1.2.1.3), encoded by 1598_._316_._peg_._1462.
- H2O + NAD + gamma-glutamyl-gamma-butyraldehyde → NADH + 2 H+ + gamma-Glutamyl-GABA in the cytosol. rxn05126 (EC 1.2.1.-), encoded by 1598_._316_._peg_._1462.
- 2 H2O + 2 H+ + N2-Succinyl-L-arginine → CO2 + 2 NH3 + N2-Succinyl-L-ornithine in the cytosol. N2-succinyl-L-arginine iminohydrolase (decarboxylating) (EC 2.6.1.69, 3.5.3.23), encoded by 1598_._316_._peg_._129.

Genes: 1598_._316_._peg_._280, 1598_._316_._peg_._17, 1598_._316_._peg_._1468, 1598_._316_._peg_._15, 1598_._316_._peg_._1462, 1598_._316_._peg_._129, 1598_._316_._peg_._281, 1598_._316_._peg_._1783, 1598_._316_._peg_._1228, 1598_._316_._peg_._278, 1598_._316_._peg_._1880, 1598_._316_._peg_._279, 1598_._316_._peg_._160

Subsystem: Arginine and proline metabolism